Transport, Outer Membrane Porin in an organism or community that the file does not name (part 2 of 2)
Subsystem of iECSP_1301 (pascalaldo/bigg_models_data), a genome-scale metabolic model of an organism or community that the file does not name. It holds 288 reactions and 8 genes.
The model file names no subsystems; reactions are grouped by the subsystem or pathway that their identifiers have in BiGG, VMH, KEGG or MetaCyc, so a group may be only a fragment of its pathway.

143. hydrogen peroxide transport via diffusion (external) (H2O2tex)
   Hydrogen peroxide [extracellular space] ⇌ Hydrogen peroxide [periplasm]
   Genes: ECSP_0275 or ECSP_1034 or ompN or ECSP_3094

144. H2O transport via diffusion (extracellular to periplasm) (H2Otex)
   H2O [extracellular space] ⇌ H2O [periplasm]
   Genes: ECSP_1063 or ECSP_4930 or ECSP_3094 or ECSP_0275 or ECSP_1844 or ompN or ECSP_1034 (can also be spontaneous)

145. h2s transport via diffusion (extracellular to periplasm) (H2Stex)
   Hydrogen sulfide [extracellular space] ⇌ Hydrogen sulfide [periplasm]
   Genes: ECSP_0275 or ECSP_1034 or ompN or ECSP_3094

146. hydrogen transport via diffusion (extracellular to periplasm) (H2tex)
   H2 [extracellular space] ⇌ H2 [periplasm]
   Genes: ECSP_0275 or ECSP_1034 or ompN or ECSP_3094

147. 3-hydroxycinnamic acid transport via diffusion (extracellular to periplasm) (HCINNMtex)
   3-hydroxycinnamic acid [extracellular space] ⇌ 3-hydroxycinnamic acid [periplasm]
   Genes: ECSP_0275 or ECSP_1034 or ompN or ECSP_3094

148. mercury (Hg+2) transport via diffusion (extracellular to periplasm) (HG2tex)
   Hg2+ [extracellular space] ⇌ Hg2+ [periplasm]
   Genes: ECSP_0275 or ECSP_1034 or ompN or ECSP_3094

149. L-histidine transport via diffusion (extracellular to periplasm) (HIStex)
   L-Histidine [extracellular space] ⇌ L-Histidine [periplasm]
   Genes: ECSP_0275 or ECSP_1034 or ompN or ECSP_3094

150. L-homoserine transport via diffusion (extracellular to periplasm) (HOMtex)
   L-Homoserine [extracellular space] ⇌ L-Homoserine [periplasm]
   Genes: ECSP_0275 or ECSP_1034 or ompN or ECSP_3094

151. 3-(3-hydroxyphenyl)propionate transport via diffusion (extracellular to periplasm) (HPPPNtex)
   3-(3-hydroxy-phenyl)propionate [extracellular space] ⇌ 3-(3-hydroxy-phenyl)propionate [periplasm]
   Genes: ECSP_1034 or ompN or ECSP_3094 or ECSP_0275

152. Hexanoate transport via diffusion (extracellular to periplasm) (HXAtex)
   Hexanoate (n-C6:0) [extracellular space] ⇌ Hexanoate (n-C6:0) [periplasm]
   Genes: ECSP_3094 or ECSP_0275 or ECSP_1034 or ompN

153. Hypoxanthine transport via diffusion (extracellular to periplasm) (HYXNtex)
   Hypoxanthine [extracellular space] ⇌ Hypoxanthine [periplasm]
   Genes: ECSP_0275 or ECSP_1034 or ompN or ECSP_3094

154. proton transport via diffusion (extracellular to periplasm) (Htex)
   H+ [extracellular space] ⇌ H+ [periplasm]
   Genes: ECSP_1034 or ompN or ECSP_3094 or ECSP_0275

155. L-idonate transport via diffusion (extracellular to periplasm) (IDONtex)
   L-Idonate [extracellular space] ⇌ L-Idonate [periplasm]
   Genes: ECSP_0275 or ECSP_1034 or ompN or ECSP_3094

156. L-isoleucine transport via diffusion (extracellular to periplasm) (ILEtex)
   L-Isoleucine [extracellular space] ⇌ L-Isoleucine [periplasm]
   Genes: ECSP_0275 or ECSP_1034 or ompN or ECSP_3094

157. IMP transport via diffusion (extracellular to periplasm) (IMPtex)
   IMP [extracellular space] ⇌ IMP [periplasm]
   Genes: ECSP_0275 or ECSP_1034 or ompN or ECSP_3094

158. Indole transport via diffusion (extracellular to periplasm) (INDOLEtex)
   Indole [extracellular space] ⇌ Indole [periplasm]
   Genes: ECSP_0275 or ECSP_1034 or ompN or ECSP_3094

159. inositol transport via diffusion (extracellular to periplasm) (INSTtex)
   myo-Inositol [extracellular space] ⇌ myo-Inositol [periplasm]
   Genes: ECSP_0275 or ECSP_1034 or ompN or ECSP_3094

160. isethionate transport via diffusion (extracellular to periplasm) (ISETACtex)
   Isethionic acid [extracellular space] ⇌ Isethionic acid [periplasm]
   Genes: ECSP_0275 or ECSP_1034 or ompN or ECSP_3094

161. potassium transport via diffusion (extracellular to periplasm) (Ktex)
   potassium [extracellular space] ⇌ potassium [periplasm]
   Genes: ECSP_0275 or ECSP_1034 or ompN or ECSP_3094

162. L-alanyl-D-glutamate transport via diffusion (extracellular to periplasm) (LALADGLUtex)
   L-alanine-D-glutamate [extracellular space] ⇌ L-alanine-D-glutamate [periplasm]
   Genes: ECSP_3094 or ompN or ECSP_0275 or ECSP_1034

163. L-alanyl-L-glutamate transport via diffusion (extracellular to periplasm) (LALALGLUtex)
   L-alanine-L-glutamate [extracellular space] ⇌ L-alanine-L-glutamate [periplasm]
   Genes: ECSP_3094 or ompN or ECSP_0275 or ECSP_1034

164. Lactose transport via diffusion (extracellular to periplasm) (LCTStex)
   Lactose [extracellular space] ⇌ Lactose [periplasm]
   Genes: ECSP_0275 or ECSP_1034 or ompN or ECSP_3094

165. L-leucine transport via diffusion (extracellular to periplasm) (LEUtex)
   L-Leucine [extracellular space] ⇌ L-Leucine [periplasm]
   Genes: ECSP_0275 or ECSP_1034 or ompN or ECSP_3094

166. lipoate transport via diffusion (extracellular to periplasm) (LIPOtex)
   Lipoate [extracellular space] ⇌ Lipoate [periplasm]
   Genes: ompN or ECSP_3094 or ECSP_1034 or ECSP_0275

167. L-lysine transport via diffusion (extracellular to periplasm) (LYStex)
   L-Lysine [extracellular space] ⇌ L-Lysine [periplasm]
   Genes: ECSP_0275 or ECSP_1034 or ompN or ECSP_3094

168. L-Lyxose transport via diffusion (extracellular to periplasm) (LYXtex)
   L-Lyxose [extracellular space] ⇌ L-Lyxose [periplasm]
   Genes: ECSP_0275 or ECSP_1034 or ompN or ECSP_3094

169. D-Malate transport via diffusion (extracellular to periplasm) (MALDtex)
   D-Malate [extracellular space] ⇌ D-Malate [periplasm]
   Genes: ECSP_3094 or ompN or ECSP_0275 or ECSP_1034

170. Malate transport via diffusion (extracellular to periplasm) (MALtex)
   L-Malate [extracellular space] ⇌ L-Malate [periplasm]
   Genes: ECSP_0275 or ECSP_1034 or ompN or ECSP_3094

171. Mannose 6-phosphate transport via diffusion (extracellular to periplasm) (MAN6Ptex)
   D-Mannose 6-phosphate [extracellular space] ⇌ D-Mannose 6-phosphate [periplasm]
   Genes: ECSP_0275 or ECSP_1034 or ompN or ECSP_3094

172. 2-O-alpha-mannosyl-D-glycerate transport via diffusion (extracellular to periplasm) (MANGLYCtex)
   2(alpha-D-Mannosyl)-D-glycerate [extracellular space] ⇌ 2(alpha-D-Mannosyl)-D-glycerate [periplasm]
   Genes: ECSP_0275 or ECSP_1034 or ompN or ECSP_3094

173. D-mannose transport via diffusion (extracellular to periplasm) (MANtex)
   D-Mannose [extracellular space] ⇌ D-Mannose [periplasm]
   Genes: ECSP_0275 or ECSP_1034 or ompN or ECSP_3094

174. melibiose transport via diffusion (extracellular to periplasm) (MELIBtex)
   Melibiose [extracellular space] ⇌ Melibiose [periplasm]
   Genes: ECSP_0275 or ECSP_1034 or ompN or ECSP_3094

175. Methanol transport via diffusion (extracellular to periplasm) (MEOHtex)
   Methanol [extracellular space] ⇌ Methanol [periplasm]
   Genes: ompN or ECSP_1034 or ECSP_3094 or ECSP_0275

176. D-methionine transport via diffusion (extracellular to periplasm) (METDtex)
   D-Methionine [extracellular space] ⇌ D-Methionine [periplasm]
   Genes: ECSP_0275 or ECSP_1034 or ompN or ECSP_3094

177. L-methionine S-oxide diffusion (extracellular) (METSOX1tex)
   L-Methionine Sulfoxide [extracellular space] ⇌ L-Methionine Sulfoxide [periplasm]
   Genes: ECSP_0275 or ECSP_1034 or ompN or ECSP_3094

178. L-methionine R-oxide diffusion (extracellular) (METSOX2tex)
   L-methionine-R-sulfoxide [extracellular space] ⇌ L-methionine-R-sulfoxide [periplasm]
   Genes: ECSP_0275 or ECSP_1034 or ompN or ECSP_3094

179. L-methionine transport via diffusion (extracellular to periplasm) (METtex)
   L-Methionine [extracellular space] ⇌ L-Methionine [periplasm]
   Genes: ECSP_0275 or ECSP_1034 or ompN or ECSP_3094

180. magnesium (Mg+2) transport via diffusion (extracellular to periplasm) (MG2tex)
   magnesium [extracellular space] ⇌ magnesium [periplasm]
   Genes: ECSP_0275 or ECSP_1034 or ompN or ECSP_3094

181. Minocycline transport via diffusion (extracellular to periplasm) (MINCYCtex)
   minocycline [extracellular space] ⇌ minocycline [periplasm]
   Genes: ompN or ECSP_3094 or ECSP_1034 or ECSP_0275

182. S-methyl-L-methionine transport via diffusion (extracellular to periplasm) (MMETtex)
   S-Methyl-L-methionine [extracellular space] ⇌ S-Methyl-L-methionine [periplasm]
   Genes: ECSP_0275 or ECSP_1034 or ompN or ECSP_3094

183. mannitol transport via diffusion (extracellular to periplasm) (MNLtex)
   D-Mannitol [extracellular space] ⇌ D-Mannitol [periplasm]
   Genes: ECSP_0275 or ECSP_1034 or ompN or ECSP_3094

184. Manganese (Mn+2) transport via diffusion (extracellular to periplasm) (MNtex)
   Mn2+ [extracellular space] ⇌ Mn2+ [periplasm]
   Genes: ECSP_0275 or ECSP_1034 or ompN or ECSP_3094

185. molybdate transport via diffusion (extracellular to periplasm) (MOBDtex)
   Molybdate [extracellular space] ⇌ Molybdate [periplasm]
   Genes: ECSP_0275 or ECSP_1034 or ompN or ECSP_3094

186. methanesulfonate transport via diffusion (extracellular to periplasm) (MSO3tex)
   methanesulfonate [extracellular space] ⇌ methanesulfonate [periplasm]
   Genes: ECSP_0275 or ECSP_1034 or ompN or ECSP_3094

187. nitrious oxide transport via diffusion (extracellular to periplasm) (N2Otex)
   Nitrous oxide [extracellular space] ⇌ Nitrous oxide [periplasm]
   Genes: ECSP_0275 or ECSP_1034 or ompN or ECSP_3094

188. Nicotinic acid transport via diffusion (extracellular to periplasm) (NACtex)
   Nicotinate [extracellular space] ⇌ Nicotinate [periplasm]
   Genes: ECSP_0275 or ECSP_1034 or ompN or ECSP_3094

189. sodium transport via diffusion (extracellular to periplasm) (NAtex)
   Sodium [extracellular space] ⇌ Sodium [periplasm]
   Genes: ECSP_0275 or ECSP_1034 or ompN or ECSP_3094

190. ammonia transport via diffusion (extracellular to periplasm) (NH4tex)
   Ammonium [extracellular space] ⇌ Ammonium [periplasm]
   Genes: ECSP_0275 or ECSP_1034 or ompN or ECSP_3094

191. nickel transport via diffusion (extracellular to periplasm) (NI2tex)
   nickel [extracellular space] ⇌ nickel [periplasm]
   Genes: ECSP_0275 or ECSP_1034 or ompN or ECSP_3094

192. NMN transport via diffusion (extracellular to periplasm) (NMNtex)
   NMN [extracellular space] ⇌ NMN [periplasm]
   Genes: ECSP_0275 or ECSP_1034 or ompN or ECSP_3094

193. nitrite transport via diffusion (extracellular to periplasm) (NO2tex)
   Nitrite [extracellular space] ⇌ Nitrite [periplasm]
   Genes: ECSP_0275 or ECSP_1034 or ompN or ECSP_3094

194. nitrate transport via diffusion (extracellular to periplasm) (NO3tex)
   Nitrate [extracellular space] ⇌ Nitrate [periplasm]
   Genes: ompN or ECSP_0275 or ECSP_1034 or ECSP_3094

195. nitric oxide transport via diffusion (extracellular to periplasm) (NOtex)
   Nitric oxide [extracellular space] ⇌ Nitric oxide [periplasm]
   Genes: ECSP_0275 or ECSP_1034 or ompN or ECSP_3094

196. superoxide anion transport via diffusion (extracellular to periplasm) (O2Stex)
   Superoxide anion [extracellular space] ⇌ Superoxide anion [periplasm]
   Genes: ompN or ECSP_3094 or ECSP_0275 or ECSP_1034

197. oxygen transport via diffusion (extracellular to periplasm) (O2tex)
   O2 [extracellular space] ⇌ O2 [periplasm]
   Genes: ECSP_0275 or ECSP_1034 or ompN or ECSP_3094

198. Octanoate transport via diffusion (extracellular to periplasm) (OCTAtex)
   octanoate (n-C8:0) [extracellular space] ⇌ octanoate (n-C8:0) [periplasm]
   Genes: ECSP_0275 or ECSP_1034 or ompN or ECSP_3094

199. ornithine transport via diffusion (extracellular to periplasm) (ORNtex)
   Ornithine [extracellular space] ⇌ Ornithine [periplasm]
   Genes: ECSP_0275 or ECSP_1034 or ompN or ECSP_3094

200. Orotate transport via diffusion (extracellular to periplasm) (OROTtex)
   Orotate [extracellular space] ⇌ Orotate [periplasm]
   Genes: ECSP_3094 or ompN or ECSP_1034 or ECSP_0275

201. phenethylacetaldehyde transport via diffusion (extracellular to periplasm) (PACALDtex)
   Phenylacetaldehyde [extracellular space] ⇌ Phenylacetaldehyde [periplasm]
   Genes: ECSP_0275 or ECSP_1034 or ompN or ECSP_3094

202. phenethylamine transport via diffusion (extracellular to periplasm) (PEAMNtex)
   Phenethylamine [extracellular space] ⇌ Phenethylamine [periplasm]
   Genes: ECSP_0275 or ECSP_1034 or ompN or ECSP_3094

203. L-phenylalanine transport via diffusion (extracellular to periplasm) (PHEtex)
   L-Phenylalanine [extracellular space] ⇌ L-Phenylalanine [periplasm]
   Genes: ECSP_0275 or ECSP_1034 or ompN or ECSP_3094

204. phosphate transport via diffusion (extracellular to periplasm) (PItex)
   Phosphate [extracellular space] ⇌ Phosphate [periplasm]
   Genes: ECSP_0275 or ECSP_1034 or ompN or ECSP_3094

205. Pantothenate transport via diffusion (extracellular to periplasm) (PNTOtex)
   (R)-Pantothenate [extracellular space] ⇌ (R)-Pantothenate [periplasm]
   Genes: ECSP_0275 or ECSP_1034 or ompN or ECSP_3094

206. propanal transport via diffusion (extracellular to periplasm) (PPALtex)
   Propanal [extracellular space] ⇌ Propanal [periplasm]
   Genes: ECSP_0275 or ECSP_1034 or ompN or ECSP_3094

207. propionate transport via diffusion (PPAtex)
   Propionate (n-C3:0) [extracellular space] ⇌ Propionate (n-C3:0) [periplasm]
   Genes: ompN or ECSP_1034 or ECSP_3094 or ECSP_0275

208. 3-phenylpropionate transport via diffusion (extracellular to periplasm) (PPPNtex)
   Phenylpropanoate [extracellular space] ⇌ Phenylpropanoate [periplasm]
   Genes: ECSP_0275 or ECSP_1034 or ompN or ECSP_3094

209. Phosphonate transport via diffusion (extracellular to periplasm) (PPTtex)
   Phosphonate [extracellular space] ⇌ Phosphonate [periplasm]
   Genes: ECSP_0275 or ECSP_1034 or ompN or ECSP_3094

210. L-Prolinylglycine transport via diffusion (extracellular to periplasm) (PROGLYtex)
   L-Prolinylglycine [extracellular space] ⇌ L-Prolinylglycine [periplasm]
   Genes: ECSP_0275 or ECSP_1034 or ompN or ECSP_3094

211. L-proline transport via diffusion (extracellular to periplasm) (PROtex)
   L-Proline [extracellular space] ⇌ L-Proline [periplasm]
   Genes: ompN or ECSP_3094 or ECSP_0275 or ECSP_1034

212. psicoselysine transporter via diffusion (extracellular) (PSCLYStex)
   psicoselysine [extracellular space] ⇌ psicoselysine [periplasm]
   Genes: ECSP_3094 or ompN or ECSP_0275 or ECSP_1034

213. phospho-L-serine transport via diffusion (extracellular to periplasm) (PSERtex)
   O-Phospho-L-serine [extracellular space] ⇌ O-Phospho-L-serine [periplasm]
   Genes: ECSP_0275 or ECSP_1034 or ompN or ECSP_3094

214. putrescine transport via diffusion (extracellular to periplasm) (PTRCtex)
   Putrescine [extracellular space] ⇌ Putrescine [periplasm]
   Genes: ECSP_0275 or ECSP_1034 or ompN or ECSP_3094

215. pyridoxamine transport via diffusion (extracellular) (PYDAMtex)
   Pyridoxamine [extracellular space] ⇌ Pyridoxamine [periplasm]
   Genes: ECSP_3094 or ECSP_1034 or ompN or ECSP_0275

216. pyridoxine transport via diffusion (extracellular) (PYDXNtex)
   Pyridoxine [extracellular space] ⇌ Pyridoxine [periplasm]
   Genes: ECSP_3094 or ECSP_1034 or ompN or ECSP_0275

217. pyridoxal transport via diffusion (extracellular) (PYDXtex)
   Pyridoxal [extracellular space] ⇌ Pyridoxal [periplasm]
   Genes: ECSP_3094 or ECSP_1034 or ompN or ECSP_0275

218. pyruvate transport via diffusion (extracellular to periplasm) (PYRtex)
   Pyruvate [extracellular space] ⇌ Pyruvate [periplasm]
   Genes: ECSP_0275 or ECSP_1034 or ompN or ECSP_3094

219. Quinate transport via diffusion (extracellular to periplasm) (QUIN2tex)
   Quinate [extracellular space] ⇌ Quinate [periplasm]
   Genes: ECSP_3094 or ompN or ECSP_0275 or ECSP_1034

220. Ribose 5-phosphate transport via diffusion (extracellular to periplasm) (R5Ptex)
   alpha-D-Ribose 5-phosphate [extracellular space] ⇌ alpha-D-Ribose 5-phosphate [periplasm]
   Genes: ECSP_0275 or ECSP_1034 or ompN or ECSP_3094

221. ribose transport via diffusion (extracellular to periplasm) (RIBtex)
   D-Ribose [extracellular space] ⇌ D-Ribose [periplasm]
   Genes: ECSP_0275 or ECSP_1034 or ompN or ECSP_3094

222. L-rhamnose transport via diffusion (extracellular to periplasm) (RMNtex)
   L-Rhamnose [extracellular space] ⇌ L-Rhamnose [periplasm]
   Genes: ECSP_3094 or ECSP_0275 or ECSP_1034 or ompN

223. D-sorbitol transport via diffusion (extracellular to periplasm) (SBTtex)
   D-Sorbitol [extracellular space] ⇌ D-Sorbitol [periplasm]
   Genes: ECSP_0275 or ECSP_1034 or ompN or ECSP_3094

224. selenate transport via diffusion (extracellular to periplasm) (SELtex)
   Selenate [extracellular space] ⇌ Selenate [periplasm]
   Genes: ompN or ECSP_1034 or ECSP_3094 or ECSP_0275

225. L-serine transport via diffusion (extracellular to periplasm) (SERtex)
   L-Serine [extracellular space] ⇌ L-Serine [periplasm]
   Genes: ECSP_0275 or ECSP_1034 or ompN or ECSP_3094

226. shikimate transport via diffusion (extracellular to periplasm) (SKMtex)
   Shikimate [extracellular space] ⇌ Shikimate [periplasm]
   Genes: ECSP_0275 or ECSP_1034 or ompN or ECSP_3094

227. selenite transport via diffusion (extracellular to periplasm) (SLNTtex)
   selenite [extracellular space] ⇌ selenite [periplasm]
   Genes: ompN or ECSP_1034 or ECSP_3094 or ECSP_0275

228. SO2 transport via diffusion (extracellular to periplasm) (SO2tex)
   sulfur dioxide [extracellular space] ⇌ sulfur dioxide [periplasm]
   Genes: ECSP_0275 or ECSP_1034 or ompN or ECSP_3094

229. sulfite transport via diffusion (extracellular to periplasm) (SO3tex)
   Sulfite [extracellular space] ⇌ Sulfite [periplasm]
   Genes: ECSP_0275 or ECSP_1034 or ompN or ECSP_3094

230. sulfate transport via diffusion (extracellular to periplasm) (SO4tex)
   Sulfate [extracellular space] ⇌ Sulfate [periplasm]
   Genes: ECSP_0275 or ECSP_1034 or ompN or ECSP_3094

231. spermidine transport via diffusion (extracellular to periplasm) (SPMDtex)
   Spermidine [extracellular space] ⇌ Spermidine [periplasm]
   Genes: ECSP_0275 or ECSP_1034 or ompN or ECSP_3094

232. succinate transport via diffusion (extracellular to periplasm) (SUCCtex)
   Succinate [extracellular space] ⇌ Succinate [periplasm]
   Genes: ECSP_0275 or ECSP_1034 or ompN or ECSP_3094

233. sucrose transport transport via diffusion (extracellular to periplasm) (SUCRtex)
   Sucrose [extracellular space] ⇌ Sucrose [periplasm]
   Genes: ECSP_0275 or ECSP_1034 or ompN or ECSP_3094

234. sucrose transport via permease (SUCtpp)
   Sucrose [periplasm] → Sucrose [cytosol]
   Genes: ECSP_3310

235. sulfoaceate transport via diffusion (extracellular to periplasm) (SULFACtex)
   sulfoacetate [extracellular space] ⇌ sulfoacetate [periplasm]
   Genes: ompN or ECSP_3094 or ECSP_0275 or ECSP_1034

236. D-tartrate transport via diffusion (extracellular to periplasm) (TARTRDtex)
   D-tartrate [extracellular space] ⇌ D-tartrate [periplasm]
   Genes: ompN or ECSP_3094 or ECSP_0275 or ECSP_1034

237. Tartrate transport via diffusion (extracellular to periplasm) (TARTRtex)
   L-tartrate [extracellular space] ⇌ L-tartrate [periplasm]
   Genes: ECSP_0275 or ECSP_1034 or ompN or ECSP_3094

238. taurine transport via diffusion (extracellular to periplasm) (TAURtex)
   Taurine [extracellular space] ⇌ Taurine [periplasm]
   Genes: ECSP_0275 or ECSP_1034 or ompN or ECSP_3094

239. Thiocyanate transport via diffusion (extracellular to periplasm) (TCYNTtex)
   Thiocyanate [extracellular space] ⇌ Thiocyanate [periplasm]
   Genes: ECSP_0275 or ECSP_1034 or ompN or ECSP_3094

240. thymidine transport via diffusion (extracellular to periplasm) (THMDtex)
   Thymidine [extracellular space] ⇌ Thymidine [periplasm]
   Genes: ECSP_0275 or ECSP_1034 or ompN or ECSP_3094

241. Thiamine transport via diffusion (extracellular to periplasm) (THMtex)
   Thiamin [extracellular space] ⇌ Thiamin [periplasm]
   Genes: ECSP_0275 or ECSP_1034 or ompN or ECSP_3094

242. phospho-L-threonine transport via diffusion (extracellular to periplasm) (THRPtex)
   L-Threonine O-3-phosphate [extracellular space] ⇌ L-Threonine O-3-phosphate [periplasm]
   Genes: ECSP_0275 or ECSP_1034 or ompN or ECSP_3094

243. L-threonine transport via diffusion (extracellular to periplasm) (THRtex)
   L-Threonine [extracellular space] ⇌ L-Threonine [periplasm]
   Genes: ECSP_0275 or ECSP_1034 or ompN or ECSP_3094

244. thymine transport via diffusion (extracellular to periplasm) (THYMtex)
   Thymine [extracellular space] ⇌ Thymine [periplasm]
   Genes: ECSP_1034 or ompN or ECSP_3094 or ECSP_0275

245. Trimethylamine N-oxide transport via diffusion (extracellular to periplasm) (TMAOtex)
   Trimethylamine N-oxide [extracellular space] ⇌ Trimethylamine N-oxide [periplasm]
   Genes: ECSP_0275 or ECSP_1034 or ompN or ECSP_3094

246. Trimethylamine transport via diffusion (extracellular to periplasm) (TMAtex)
   trimethylamine [extracellular space] ⇌ trimethylamine [periplasm]
   Genes: ECSP_0275 or ECSP_1034 or ompN or ECSP_3094

247. trehalose transport via diffusion (extracellular to periplasm) (TREtex)
   Trehalose [extracellular space] ⇌ Trehalose [periplasm]
   Genes: ECSP_0275 or ECSP_1034 or ompN or ECSP_3094

248. L-tryptophan transport via diffusion (extracellular to periplasm) (TRPtex)
   L-Tryptophan [extracellular space] ⇌ L-Tryptophan [periplasm]
   Genes: ECSP_0275 or ECSP_1034 or ompN or ECSP_3094

249. thiosulfate transport via diffusion (extracellular to periplasm) (TSULtex)
   Thiosulfate [extracellular space] ⇌ Thiosulfate [periplasm]
   Genes: ECSP_0275 or ECSP_1034 or ompN or ECSP_3094

250. Tetracycline transport via diffusion (extracellular to periplasm) (TTRCYCtex)
   tetracycline [extracellular space] ⇌ tetracycline [periplasm]
   Genes: ompN or ECSP_3094 or ECSP_1034 or ECSP_0275

251. tungstate transport via diffusion (extracellular to periplasm) (TUNGStex)
   tungstate [extracellular space] ⇌ tungstate [periplasm]
   Genes: ECSP_3094 or ompN or ECSP_0275 or ECSP_1034

252. tyramine transport via diffusion (extracellular to periplasm) (TYMtex)
   Tyramine [extracellular space] ⇌ Tyramine [periplasm]
   Genes: ECSP_0275 or ECSP_1034 or ompN or ECSP_3094

253. phopho-L-tyrosine transport via diffusion (extracellular to periplasm) (TYRPtex)
   Phosphotyrosine [extracellular space] ⇌ Phosphotyrosine [periplasm]
   Genes: ECSP_3094 or ECSP_0275 or ECSP_1034 or ompN

254. L-tyrosine transport via diffusion (extracellular to periplasm) (TYRtex)
   L-Tyrosine [extracellular space] ⇌ L-Tyrosine [periplasm]
   Genes: ECSP_0275 or ECSP_1034 or ompN or ECSP_3094

255. UDP-N-acetyl-D-glucosamine transport via diffusion (extracellular to periplasm) (UACGAMtex)
   UDP-N-acetyl-D-glucosamine [extracellular space] ⇌ UDP-N-acetyl-D-glucosamine [periplasm]
   Genes: ECSP_0275 or ECSP_1034 or ompN or ECSP_3094

256. UDP-N-acetyl-D-galactosamine transport via diffusion (extracellular to periplasm) (UDPACGALtex)
   UDP-N-acetyl-D-galactosamine [extracellular space] ⇌ UDP-N-acetyl-D-galactosamine [periplasm]
   Genes: ECSP_0275 or ECSP_1034 or ompN or ECSP_3094

257. UDPgalactose transport via diffusion (extracellular to periplasm) (UDPGALtex)
   UDPgalactose [extracellular space] ⇌ UDPgalactose [periplasm]
   Genes: ECSP_0275 or ECSP_1034 or ompN or ECSP_3094

258. UDP-D-glucuronate transport via diffusion (extracellular to periplasm) (UDPGLCURtex)
   UDP-D-glucuronate [extracellular space] ⇌ UDP-D-glucuronate [periplasm]
   Genes: ECSP_0275 or ECSP_1034 or ompN or ECSP_3094

259. UDPglucose transport via diffusion (extracellular to periplasm) (UDPGtex)
   UDPglucose [extracellular space] ⇌ UDPglucose [periplasm]
   Genes: ECSP_0275 or ECSP_1034 or ompN or ECSP_3094

260. UMP transport via diffusion (extracellular to periplasm) (UMPtex)
   UMP [extracellular space] ⇌ UMP [periplasm]
   Genes: ECSP_1034 or ompN or ECSP_3094 or ECSP_0275

261. uracil transport via diffusion (extracellular to periplasm) (URAtex)
   Uracil [extracellular space] ⇌ Uracil [periplasm]
   Genes: ECSP_0275 or ECSP_1034 or ompN or ECSP_3094

262. Urea transport via diffusion (extracellular to periplasm) (UREAtex)
   Urea [extracellular space] ⇌ Urea [periplasm]
   Genes: ECSP_0275 or ECSP_1034 or ompN or ECSP_3094

263. L-valine transport via diffusion (extracellular to periplasm) (VALtex)
   L-Valine [extracellular space] ⇌ L-Valine [periplasm]
   Genes: ECSP_0275 or ECSP_1034 or ompN or ECSP_3094

264. xanthine transport via diffusion (extracellular to periplasm) (XANtex)
   Xanthine [extracellular space] ⇌ Xanthine [periplasm]
   Genes: ECSP_0275 or ECSP_1034 or ompN or ECSP_3094

265. XMP transport via diffusion (extracellular to periplasm) (XMPtex)
   Xanthosine 5'-phosphate [extracellular space] ⇌ Xanthosine 5'-phosphate [periplasm]
   Genes: ECSP_0275 or ECSP_1034 or ompN or ECSP_3094

266. xanthosine transport via diffusion (extracellular to periplasm) (XTSNtex)
   Xanthosine [extracellular space] ⇌ Xanthosine [periplasm]
   Genes: ECSP_0275 or ECSP_1034 or ompN or ECSP_3094

267. L-xylulose transport via diffusion (extracellular to periplasm) (XYLUtex)
   L-Xylulose [extracellular space] ⇌ L-Xylulose [periplasm]
   Genes: ECSP_0275 or ECSP_1034 or ompN or ECSP_3094

268. D-xylose transport via diffusion (extracellular to periplasm) (XYLtex)
   D-Xylose [extracellular space] ⇌ D-Xylose [periplasm]
   Genes: ECSP_0275 or ECSP_1034 or ompN or ECSP_3094

269. zinc (Zn+2) transport via diffusion (extracellular to periplasm) (Zn2tex)
   Zinc [extracellular space] ⇌ Zinc [periplasm]
   Genes: ECSP_0275 or ECSP_1034 or ompN or ECSP_3094

270. deoxyribose transport via diffusion extracellular to periplasm (DRIBtex)
   2-Deoxy-D-ribose [extracellular space] ⇌ 2-Deoxy-D-ribose [periplasm]
   Genes: ECSP_0275 or ompN or ECSP_3094

271. 3 Phospho D glycerate transport via diffusion extracellular to periplasm (3PGtex)
   3-Phospho-D-glycerate [extracellular space] ⇌ 3-Phospho-D-glycerate [periplasm]
   Genes: ECSP_0275 or ompN or ECSP_3094

272. Salmochelin SX via diffusion extracellular to periplasm (SALCHSXtex)
   Salmochelin-SX [extracellular space] ⇌ Salmochelin-SX [periplasm]
   Genes: ECSP_0275 or ompN or ECSP_3094

273. citrate transport via diffusion extracellular to periplasm (ICITtex)
   Isocitrate [extracellular space] ⇌ Isocitrate [periplasm]
   Genes: ECSP_0275 or ompN or ECSP_3094

274. L cystine transport via diffusion extracellular to periplasm (CYSItex)
   L-Cystine [extracellular space] ⇌ L-Cystine [periplasm]
   Genes: ECSP_0275 or ompN or ECSP_3094

275. Oxaloacetate transport via diffusion extracellular to periplasm (OAAtex), EC 5.3.2.2
   Oxaloacetate [extracellular space] ⇌ Oxaloacetate [periplasm]
   Genes: ompN or ECSP_0275 or ECSP_3094

276. Tetrathionate transport via diffusion extracellular to periplasm (TETtex)
   Tetrathionate [extracellular space] ⇌ Tetrathionate [periplasm]
   Genes: ECSP_0275 or ompN or ECSP_3094

277. D Tagatose transport via diffusion extracellular to periplasm (TAGtex)
   D-Tagatose [extracellular space] ⇌ D-Tagatose [periplasm]
   Genes: ECSP_0275 or ompN or ECSP_3094

278. cisaconitat transport via diffusion extracellular to periplasm (ACONCtex)
   cis-Aconitate [extracellular space] ⇌ cis-Aconitate [periplasm]
   Genes: ECSP_0275 or ompN or ECSP_3094

279. Aminoimidazole riboside transport via diffusion extracellular to periplasm (AIRStex)
   Aminoimidazole-riboside [extracellular space] ⇌ Aminoimidazole-riboside [periplasm]
   Genes: ECSP_0275 or ompN or ECSP_3094

280. AEP transport via diffusion extracellular to periplasm (AEPtex)
   2-Aminoethylphosphonate [extracellular space] ⇌ 2-Aminoethylphosphonate [periplasm]
   Genes: ECSP_0275 or ompN or ECSP_3094

281. D Glycerate 2 phosphate transport via diffusion extracellular to periplasm (2PGtex)
   D-Glycerate-2-phosphate [extracellular space] ⇌ D-Glycerate-2-phosphate [periplasm]
   Genes: ECSP_0275 or ompN or ECSP_3094

282. Formamide transport via diffusion extracellular to periplasm (FOAMtex)
   Formamide [extracellular space] ⇌ Formamide [periplasm]
   Genes: ECSP_0275 or ompN or ECSP_3094

283. cellobiose transport transport via diffusion extracellular to periplasm (CLBtex)
   cellobiose [extracellular space] ⇌ Cellobiose [periplasm]
   Genes: ECSP_0275 or ECSP_1034 or ompN or ECSP_3094

284. raffinose transport transport via diffusion extracellular to periplasm (RAFFtex)
   Raffinose [extracellular space] ⇌ Raffinose [periplasm]
   Genes: ECSP_0275 or ECSP_1034 or ompN or ECSP_3094

285. 3 hydroxyphenylacetic acid transport via diffusion extracellular to periplasm (3hoxpactex)
   3 Hydroxyphenylacetic acid [extracellular space] ⇌ 3 Hydroxyphenylacetic acid [periplasm]
   Genes: ECSP_0275 or ECSP_1034 or ompN or ECSP_3094

286. D Galactosamine transport transport via diffusion extracellular to periplasm (GALAMtex)
   D Galactosamine [extracellular space] ⇌ D Galactosamine [periplasm]
   Genes: ECSP_0275 or ECSP_1034 or ompN or ECSP_3094

287. Salicin transport transport via diffusion extracellular to periplasm (SALCNtex)
   Salicin [extracellular space] ⇌ Salicin [periplasm]
   Genes: ECSP_0275 or ECSP_1034 or ompN or ECSP_3094

288. D-arabinose transport via diffusion (extracellular to periplasm) (DARBtex)
   D-Arabinose [extracellular space] ⇌ D-Arabinose [periplasm]
   Genes: ECSP_0275 or ECSP_1034 or ompN or ECSP_3094